Histidine metabolism in Lactobacillus reuteri (strain ATCC 55730 / SD2112)
Subsystem of Path2Models BMID000000141561, a genome-scale metabolic model of Lactobacillus reuteri (strain ATCC 55730 / SD2112). It holds 1 reaction and 1 gene.
The model assigns no subsystems; reactions are grouped by the KEGG pathway of their KEGG reaction, so a group may be only a fragment of its pathway. Arrows are two-way because the pipeline did not curate directions.

1. Imidazole acetaldehyde:NAD+ oxidoreductase (MNXR3098_i), EC 1.2.1.3
   2 H(+) + NADH(2-) + imidazole-4-acetate ⇌ imidazole-4-acetaldehyde + H2O + NAD(+)  (intracellular)
   Genes: MetaCyc_GH1M_964_MONOMER